One subsystem of SRR9205944.asm1 (Gibbons-Lab/2021_microbiome_course_data), a genome-scale metabolic model of an organism or community that the file does not name: 11 reactions and 8 genes.
The model file names no subsystems; reactions are grouped by the subsystem or pathway that their identifiers have in BiGG, VMH, KEGG or MetaCyc, so a group may be only a fragment of its pathway.

reaction | equation | compartment | EC | gene rule | PMID
Aldehyde dehydrogenase  aminoacetaldehyde  NAD | Aminoacetaldehyde C2H5NO + H2O + Nicotinamide adenine dinucleotide → Glycine + 2 H+ + Nicotinamide adenine dinucleotide - reduced | cytosol | - | - | -
Arabinose reductase | L-Arabinose + H+ + Nicotinamide adenine dinucleotide phosphate - reduced ⇌ L Arabinitol + Nicotinamide adenine dinucleotide phosphate | cytosol | 1.1.1.2, 1.1.1.21 | k141_48_128 | -
Galactarate dehydratase | D Galactarate → 5 Dehydro 4 deoxy D glucarate + H2O | cytosol | 4.2.1.42 | k141_17_1 | -
5 dehydro 4 deoxyglucarate aldolase | 5 Dehydro 4 deoxy D glucarate → 2 Hydroxy 3 oxopropanoate + Pyruvate | cytosol | 4.1.2.20 | - | -
2 hydroxy 3 oxopropionate reductase  NAD | (R)-Glycerate + Nicotinamide adenine dinucleotide ⇌ 2 Hydroxy 3 oxopropanoate + H+ + Nicotinamide adenine dinucleotide - reduced | cytosol | 1.1.1.60 | - | -
Glyoxalate carboligase | 2 Glyoxylate + H+ → 2 Hydroxy 3 oxopropanoate + CO2 | cytosol | 4.1.1.47 | k141_26_18 | -
Gluconokinase | ATP + D Gluconate ⇌ 6-Phospho-D-gluconate + ADP + H+ | cytosol | 2.7.1.12 | k141_9_72 | -
Inositol catabolic reactions  lumped | 2-Inosose + ATP → ADP + Dihydroxyacetone phosphate + 2 H+ + Malonate semialdehyde | cytosol | - | k141_26_18 and k141_92_32 | -
Alpha N arabinofuranosidase | Alpha L Arabinan + 3 H2O → 3 L-Arabinose | extracellular space | - | k141_22_66 | -
B phosphoglucomutase | Beta D glucose 6 phosphate ⇌ Beta D Glucose 1 phosphate | cytosol | 5.4.2.6 | k141_131_291 | -
Succinate dehydrogenase | Flavin adenine dinucleotide reduced [cytosol] + 2 H+ [extracellular space] + Menaquinone 7 [cytosol] → Flavin adenine dinucleotide oxidized [cytosol] + 2 H+ [cytosol] + Menaquinol 7 [cytosol] | several | - | k141_47_4 | -

Genes: k141_48_128, k141_17_1, k141_26_18, k141_9_72, k141_92_32, k141_22_66, k141_131_291, k141_47_4

Subsystem: Carbohydrates and related molecules